Cardiolipin Biosynthesis CL(18:0/16:0/18:2(9Z,12Z)/16:0) (SMP0069399, PW070412)

Organism: Mus musculus
Category: Metabolic

Description:
Cardiolipin (CL) is an important component of the inner mitochondrial membrane where it constitutes about 20% of the total lipid composition. It is essential for the optimal function of numerous enzymes that are involved in mitochondrial energy metabolism (Wikipedia). Cardiolipin biosynthesis occurs mainly in the mitochondria, but there also exists an alternative synthesis route for CDP-diacylglycerol that takes place in the endoplasmic reticulum. This second route may supplement this pathway. All membrane-localized enzymes are coloured dark green in the image. First, dihydroxyacetone phosphate (or glycerone phosphate) from glycolysis is used by the cytosolic enzyme glycerol-3-phosphate dehydrogenase [NAD(+)] to synthesize sn-glycerol 3-phosphate. Second, the mitochondrial outer membrane enzyme glycerol-3-phosphate acyltransferase esterifies an acyl-group to the sn-1 position of sn-glycerol 3-phosphate to form 1-acyl-sn-glycerol 3-phosphate (lysophosphatidic acid or LPA). Third, the enzyme 1-acyl-sn-glycerol-3-phosphate acyltransferase converts LPA into phosphatidic acid (PA or 1,2-diacyl-sn-glycerol 3-phosphate) by esterifying an acyl-group to the sn-2 position of the glycerol backbone. PA is then transferred to the inner mitochondrial membrane to continue cardiolipin synthesis. Fourth, magnesium-dependent phosphatidate cytidylyltransferase catalyzes the conversion of PA into CDP-diacylglycerol. Fifth, CDP-diacylglycerol--glycerol-3-phosphate 3-phosphatidyltransferase synthesizes phosphatidylglycerophosphate (PGP). Sixth, phosphatidylglycerophosphatase and protein-tyrosine phosphatase dephosphorylates PGP to form phosphatidylglycerol (PG). Last, cardiolipin synthase catalyzes the synthesis of cardiolipin by transferring a phosphatidyl group from a second CDP-diacylglycerol to PG. It requires a divalent metal cation cofactor.

Reactions:
1. NADH + Dihydroxyacetone phosphate + Hydrogen Ion => NAD + Glycerol 3-phosphate; enzyme: Glycerol-3-phosphate dehydrogenase [NAD(+)], cytoplasmic (Gpd1)
2. Stearoyl-CoA + Glycerol 3-phosphate => Coenzyme A + LPA(18:0/0:0); enzyme: Glycerol-3-phosphate acyltransferase 1, mitochondrial (Gpam)
3. LPA(18:0/0:0) + Palmityl-CoA => Coenzyme A + PA(18:0/16:0); enzyme: 1-acyl-sn-glycerol-3-phosphate acyltransferase epsilon (Agpat5)
4. Transport: PA(18:0/16:0) [Mitochondrial Outer Membrane] => PA(18:0/16:0) [Mitochondrial Inner Membrane]
5. Cytidine triphosphate + PA(18:0/16:0) => Pyrophosphate + CDP-DG(18:0/16:0); enzyme: Phosphatidate cytidylyltransferase 2 (Cds2); EC 2.7.7.41
6. CDP-DG(18:0/16:0) + Glycerol 3-phosphate => Cytidine monophosphate + PGP(18:0/16:0); enzyme: CDP-diacylglycerol--glycerol-3-phosphate 3-phosphatidyltransferase, mitochondrial (Pgs1); EC 2.7.8.5
7. Water + PGP(18:0/16:0) => PG(18:0/16:0) + Phosphate; enzyme: Phosphatidylglycerophosphatase and protein-tyrosine phosphatase 1 (Ptpmt1)
8. CDP-DG(18:2(9Z,12Z)/16:0) + PG(18:0/16:0) => Cytidine monophosphate + CL(18:0/16:0/18:2(9Z,12Z)/16:0); enzyme: Cardiolipin synthase (CMP-forming) (Crls1)

Linked pathways:
Glycolysis via Dihydroxyacetone phosphate

Proteins:
Glycerol-3-phosphate acyltransferase 1, mitochondrial (Gpam, Q61586); Phosphatidylglycerophosphatase and protein-tyrosine phosphatase 1 (Ptpmt1, Q66GT5); CDP-diacylglycerol--glycerol-3-phosphate 3-phosphatidyltransferase, mitochondrial (Pgs1, Q8BHF7); Phosphatidate cytidylyltransferase 2 (Cds2, Q99L43); 1-acyl-sn-glycerol-3-phosphate acyltransferase epsilon (Agpat5, Q9D1E8); Cardiolipin synthase (CMP-forming) (Crls1, Q80ZM8); Glycerol-3-phosphate dehydrogenase [NAD(+)], cytoplasmic (Gpd1, P13707)

Metabolites:
CDP-DG(18:0/16:0); CDP-DG(18:2(9Z,12Z)/16:0); CL(18:0/16:0/18:2(9Z,12Z)/16:0); Coenzyme A; Cytidine monophosphate; Cytidine triphosphate; Dihydroxyacetone phosphate; Glycerol 3-phosphate; Hydrogen Ion; LPA(18:0/0:0); NAD; NADH; PA(18:0/16:0); PG(18:0/16:0); PGP(18:0/16:0); Palmityl-CoA; Phosphate; Pyrophosphate; Stearoyl-CoA; Water